Prostaglandin biosynthesis in Homo sapiens
Subsystem of blankName (saracardoso/Metabolic_Models), a genome-scale metabolic model of Homo sapiens. It holds 61 reactions and 39 genes.

1. MAR01305, EC 1.14.99.1
   arachidonate + 2 O2 => prostaglandin G2  (endoplasmic reticulum)
   Genes: PTGS2 or PTGS1
   Evidence: PMID 4521806, 4776443 Closed in the default model.

2. MAR01307, EC 1.14.99.1
   2 H+ + prostaglandin G2 => H2O + prostaglandin H2  (endoplasmic reticulum)
   Genes: PTGS2 or PTGS1
   Evidence: PMID 4514999 Closed in the default model.

3. MAR01308, EC 5.3.99.4
   prostaglandin H2 => prostaglandin I2  (endoplasmic reticulum)
   Genes: PTGIS
   Evidence: PMID 15115769 Closed in the default model.

4. MAR01313, EC 5.3.99.5
   prostaglandin H2 => thromboxane A2  (endoplasmic reticulum)
   Genes: TBXAS1
   Evidence: PMID 7925341, 11465543 Closed in the default model.

5. MAR01315
   H2O + thromboxane A2 => thromboxane B2  (endoplasmic reticulum) Closed in the default model.

6. MAR01310
   6-oxo-prostaglandin F1alpha => H2O + prostaglandin I2  (endoplasmic reticulum)
   Evidence: PMID 10534257 Closed in the default model.

7. NAD Dependent 11-Hydroxythromboxane B2 Dehydrogenase
   11-dehydro-thromboxane B2 + H+ + NADH <=> NAD+ + thromboxane B2  (cytosol)

8. MAR01319
   6-oxo-prostaglandin E1 + H+ + NADH <=> 6-oxo-prostaglandin F1alpha + NAD+  (cytosol)

9. MAR01318
   6-oxo-prostaglandin F1alpha => H2O + prostaglandin I2  (cytosol) Closed in the default model.

10. MAR01320
   6-oxo-prostaglandin F1alpha + 2 H+ + 2 NADH <=> H2O + 2 NAD+ + prostaglandin F1alpha  (cytosol)

11. MAR01321, EC 4.2.1.-
   H2O + prostaglandin A2 => prostaglandin E2  (cytosol)
   Genes: RPP14 or SCARF2
   Evidence: PMID 10200320, 234423 Closed in the default model.

12. MAR01324
   H2O + prostaglandin B2 <=> prostaglandin E2  (cytosol)
   Evidence: PMID 11447235

13. MAR01341, EC 3.1.-.-
   H2O + prostaglandin-PGE2-glyceryl ester <=> glycerol + H+ + prostaglandin E2  (cytosol)
   Evidence: PMID 11447235

14. MAR01342, EC 3.1.-.-
   H2O + prostaglandin-PGE2-1-glyceryl ester <=> glycerol + H+ + prostaglandin E2  (cytosol)
   Evidence: PMID 11447235

15. MAR01343, EC 3.1.-.-
   H2O + prostaglandin-PGE2-3-glyceryl ester <=> glycerol + H+ + prostaglandin E2  (cytosol)
   Evidence: PMID 11447235

16. MAR01347, EC 3.5.1.99
   2-arachidonoylglycerol + H2O <=> arachidonate + glycerol + H+  (cytosol)
   Genes: FAAH
   Evidence: PMID 12023533, 11585048

17. MAR01346, EC 3.5.1.99
   arachidonate + ethanolamine => anandamide + H2O  (cytosol)
   Genes: FAAH
   Evidence: PMID 11585048, 12023533, 12060782, 11585048

18. MAR01364
   arachidonate + O2- => 12-peroxy-(5Z,8Z,10E,14Z)-eicosatetraenoate + H+  (cytosol)
   Evidence: PMID 2123555 Closed in the default model.

19. MAR01365
   12-peroxy-(5Z,8Z,10E,14Z)-eicosatetraenoate + ascorbate + O2 => 11,15-cyclo-12,14-cycloperoxy-8-hydroperoxy-(5Z,9E)-eicosadienoate + monodehydroascorbate  (cytosol)
   Evidence: PMID 2123555

20. MAR01366
   11,15-cyclo-12,14-cycloperoxy-8-hydroperoxy-(5Z,9E)-eicosadienoate + 4 H+ <=> 11,15-cyclo-8,12,14-trihydroxy-(5Z,9E)-eicosadienoic acid + H2O  (cytosol)
   Evidence: PMID 2123555

21. MAR01322, EC 5.3.-.-
   prostaglandin A2 => prostaglandin C2  (cytosol)
   Evidence: PMID 234423 Closed in the default model.

22. MAR01323, EC 5.3.3.9
   prostaglandin B2 => prostaglandin C2  (cytosol)
   Evidence: PMID 234423 Closed in the default model.

23. MAR01328
   15-keto-prostaglandin F2alpha + H+ + NADH <=> NAD+ + prostaglandin F2alpha  (cytosol)

24. MAR01325, EC 1.1.1.188
   NAD+ + prostaglandin F2alpha => H+ + NADH + prostaglandin H2  (cytosol)
   Genes: AKR1C3 Closed in the default model.

25. MAR01312, EC 5.3.99.3
   prostaglandin H2 => prostaglandin E2  (cytosol)
   Genes: PTGES3 or PTGES2 or PTGES
   Evidence: PMID 10922363 Closed in the default model.

26. MAR01330, EC 5.3.99.2
   prostaglandin H2 => prostaglandin D2  (cytosol)
   Genes: PTGDS or HPGDS Closed in the default model.

27. MAR01329, EC 1.1.1.188
   H+ + NADPH + prostaglandin D2 => NADP+ + prostaglandin F2alpha  (cytosol)
   Genes: AKR1C3 Closed in the default model.

28. MAR01326, EC 1.1.1.188
   NADP+ + prostaglandin F2alpha => H+ + NADPH + prostaglandin H2  (cytosol)
   Genes: AKR1C3
   Evidence: PMID 12543809, 7948008 Closed in the default model.

29. MAR01327, EC 1.1.1.184, 1.1.1.189
   NADP+ + prostaglandin F2alpha => H+ + NADPH + prostaglandin E2  (cytosol)
   Genes: DHRS4 or CBR1 or CBR3 or AKR1C3 Closed in the default model.

30. MAR01336
   15-dehydro-prostaglandin D2 + H+ + NADPH <=> NADP+ + prostaglandin D2  (cytosol)

31. MAR01338
   15-deoxy-delta-12,14-PGD2 + H2O <=> prostaglandin D2  (cytosol)

32. MAR01383
   9-deoxy-delta12-PGD2 + H2O <=> 2 H+ + prostaglandin D2  (cytosol)
   Evidence: PMID 9755286

33. MAR01333
   H2O + prostaglandin J2 <=> prostaglandin D2  (endoplasmic reticulum)
   Evidence: PMID 9755286, 10200320, 10200320, 11786541, 8521498, 8521498, 11786541

34. MAR01334
   15-deoxy-PGD2 + H2O => prostaglandin D2  (cytosol)
   Evidence: PMID 8521498, 11786541 Closed in the default model.

35. MAR01335
   delta-12-prostaglandin J2 + H2O => prostaglandin D2  (endoplasmic reticulum)
   Evidence: PMID 9755286 Closed in the default model.

36. MAR01337
   13,14-dihydro-15-keto-PGD2 <=> 15-dehydro-prostaglandin D2 + 2 H+  (cytosol)

37. MAR01339, EC 5.3.99.5
   12(S)-HHT + H+ + malonic-dialdehyde => prostaglandin H2  (cytosol)
   Genes: TBXAS1
   Evidence: PMID 6812567, 6440597, 11097184, 6440597 Closed in the default model.

38. MAR01344, EC 1.1.1.141
   15-oxo-prostaglandin E2-glyceryl ester + H+ + NADPH <=> NADP+ + prostaglandin-PGE2-glyceryl ester  (cytosol)
   Genes: HPGD

39. MAR01345
   H2O + prostaglandin-PGB2-glyceryl ester <=> prostaglandin-PGE2-glyceryl ester  (cytosol)
   Evidence: PMID 11447235

40. MAR01350, EC 1.14.99.1
   2-arachidonoylglycerol + O2 => 12-hydroperoxyeicosatetraenoate-glyceryl-ester  (cytosol)
   Genes: PTGS2 or PTGS1
   Evidence: PMID 12244105

41. MAR01370, EC 2.5.1.18
   GSH + prostaglandin A2 <=> S-(PGA2)-glutathione  (cytosol)
   Genes: MGST1 or GSTO2 or GSTP1 or MGST2 or GSTT2 or GSTZ1 or GSTT2B or GSTM1 or GSTM5 or GSTM3 or MGST3 or PTGES or GSTO1 or HPGDS or GSTM4 or GSTA4 or GSTA3 or GSTA5 or GSTK1 or GSTM2 or GSTA1 or GSTA2
   Evidence: PMID 9755286

42. MAR01374
   15-deoxy-delta-12,14-PGJ2 + H2O <=> delta-12-prostaglandin J2  (cytosol)

43. MAR01373
   delta-12-prostaglandin J2 <=> prostaglandin J2  (cytosol)

44. MAR01332
   H2O + prostaglandin J2 => prostaglandin D2  (cytosol)
   Evidence: PMID 9755286, 10200320, 10200320, 11786541, 8521498, 8521498, 11786541 Closed in the default model.

45. MAR01367, EC 1.1.1.188, 2.5.1.18
   GSH + prostaglandin J2 <=> S-(PGJ2)-glutathione  (cytosol)
   Genes: MGST1 or GSTO2 or GSTP1 or MGST2 or GSTT2 or GSTZ1 or GSTT2B or GSTM1 or GSTM5 or GSTM3 or MGST3 or PTGES or GSTO1 or HPGDS or GSTM4 or GSTA4 or GSTA3 or GSTA5 or AKR1C3 or GSTK1 or GSTM2 or GSTA1 or GSTA2
   Evidence: PMID 9755286, 9755286

46. MAR01379, EC 2.5.1.18
   delta-12-prostaglandin J2 + GSH <=> S-(9-deoxy-delta9,12-PGD2)-glutathione  (cytosol)
   Genes: MGST1 or GSTO2 or GSTP1 or MGST2 or GSTT2 or GSTZ1 or GSTT2B or GSTM1 or GSTM5 or GSTM3 or MGST3 or PTGES or GSTO1 or HPGDS or GSTM4 or GSTA4 or GSTA3 or GSTA5 or GSTK1 or GSTM2 or GSTA1 or GSTA2
   Evidence: PMID 9755286

47. MAR01382, EC 1.1.1.188
   H+ + NADPH + S-(9-deoxy-delta9,12-PGD2)-glutathione <=> NADP+ + S-(11-OH-9-deoxy-delta9,12-PGD2)-glutathione  (cytosol)
   Genes: AKR1C3
   Evidence: PMID 9755286

48. MAR01375
   15-deoxy-prostaglandin J2 + H2O => prostaglandin J2  (cytosol)
   Evidence: PMID 10200320, 8521498, 11786541 Closed in the default model.

49. MAR01376
   15-deoxy-prostaglandin J2 + H2O => delta-12-prostaglandin J2  (cytosol)
   Evidence: PMID 11786541, 8521498, 11786541, 8521498 Closed in the default model.

50. MAR01384, EC 2.5.1.18
   9-deoxy-delta12-PGD2 + GSH <=> S-(9-deoxy-delta12-PGD2)-glutathione  (cytosol)
   Genes: MGST1 or GSTO2 or GSTP1 or MGST2 or GSTT2 or GSTZ1 or GSTT2B or GSTM1 or GSTM5 or GSTM3 or MGST3 or PTGES or GSTO1 or HPGDS or GSTM4 or GSTA4 or GSTA3 or GSTA5 or GSTK1 or GSTM2 or GSTA1 or GSTA2
   Evidence: PMID 9755286

51. MAR01387, EC 1.1.1.188
   H+ + NADPH + S-(9-deoxy-delta12-PGD2)-glutathione <=> NADP+ + S-(11-hydroxy-9-deoxy-delta12-PGD2)-glutathione  (cytosol)
   Genes: AKR1C3
   Evidence: PMID 9755286

52. MAR01388, EC 1.13.11.33
   dihomo-gamma-linolenate + O2 => 15-HpETrE  (cytosol)
   Genes: ALOX15 or ALOX15B

53. MAR01389
   15(S)-HETrE + H2O <=> 15-HpETrE + 2 H+  (cytosol)
   Evidence: PMID 10617998, 1329675

54. MAR01390, EC 1.14.99.1
   dihomo-gamma-linolenate + 2 O2 => prostaglandin G1  (cytosol)
   Genes: PTGS2 or PTGS1
   Evidence: PMID 9115911, 9732298 Closed in the default model.

55. MAR01391, EC 1.14.99.1
   dihomo-gamma-linolenate + 2 O2 => prostaglandin G1  (endoplasmic reticulum)
   Genes: PTGS2 or PTGS1
   Evidence: PMID 9115911, 9732298

56. MAR01393, EC 1.14.99.1
   2 H+ + prostaglandin G1 <=> H2O + prostaglandin H1  (endoplasmic reticulum)
   Genes: PTGS2 or PTGS1

57. MAR01395, EC 4.2.1.-
   H2O + prostaglandin A1 => prostaglandin E1  (cytosol)
   Genes: RPP14 or SCARF2
   Evidence: PMID 234423 Closed in the default model.

58. MAR01394, EC 5.3.99.3
   prostaglandin E1 => prostaglandin H1  (cytosol)
   Genes: PTGES3 or PTGES2 or PTGES
   Evidence: PMID 9732298, 9115911 Closed in the default model.

59. MAR01398, EC 2.5.1.18
   GSH + prostaglandin A1 <=> S-(PGA1)-glutathione  (cytosol)
   Genes: MGST1 or GSTO2 or GSTP1 or MGST2 or GSTT2 or GSTZ1 or GSTT2B or GSTM1 or GSTM5 or GSTM3 or MGST3 or PTGES or GSTO1 or HPGDS or GSTM4 or GSTA4 or GSTA3 or GSTA5 or GSTK1 or GSTM2 or GSTA1 or GSTA2
   Evidence: PMID 9755286

60. MAR01401, EC 5.3.3.9
   prostaglandin A1 => prostaglandin C1  (cytosol)
   Evidence: PMID 234423 Closed in the default model.

61. MAR01402, EC 5.3.3.9
   prostaglandin B1 => prostaglandin C1  (cytosol)
   Evidence: PMID 234423 Closed in the default model.